Ubiquinone and other terpenoid-quinone biosynthesis in Helicobacter pylori (strain Shi470)
Subsystem of Path2Models BMID000000141607, a genome-scale metabolic model of Helicobacter pylori (strain Shi470). It holds 11 reactions and 6 genes.
The model assigns no subsystems; reactions are grouped by the KEGG pathway of their KEGG reaction, so a group may be only a fragment of its pathway. Arrows are two-way because the pipeline did not curate directions.

reaction | equation | compartment | EC | gene rule | PMID
4-hydroxy-3-polyprenylbenzoate carboxy-lyase | H(+) + 4-Hydroxy-3-polyprenylbenzoate <=> CO(2) + 2-Polyprenylphenol | intracellular | 4.1.1.- | HPSH_05425 or HPSH_07560 | -
3-octaprenyl-4-hydroxybenzoate carboxy-lyase | H(+) + 4-hydroxy-3-octaprenylbenzoate <=> CO(2) + 2-octaprenylphenol | intracellular | 4.1.1.- | HPSH_05425 or HPSH_07560 or MetaCyc_GHHZ_1509_MONOMER | -
R04987 | 3-(all-trans-octaprenyl)benzene-1,2-diol + H2O + NADP(+) <=> H(+) + 2-octaprenylphenol + dioxygen + NADPH | intracellular | 1.14.13.- | - | -
R06859 | H(+) + Phylloquinone + S-adenosyl-L-homocysteine <=> S-adenosyl-L-methionine + demethylphylloquinone | intracellular | 2.1.1.163 | HPSH_07600 | -
S-adenosyl-L-methione:demethylmenaquinone methyltransferase | H(+) + S-adenosyl-L-homocysteine + Menaquinone <=> S-adenosyl-L-methionine + 2-Demethylmenaquinone | intracellular | 2.1.1.163 | HPSH_07600 | -
R08774 | S-adenosyl-L-homocysteine + 2-Polyprenyl-3-methyl-6-methoxy-1,4-benzoquinone <=> S-adenosyl-L-methionine + 2-Polyprenyl-6-methoxy-1,4-benzoquinone | intracellular | 2.1.1.201 | HPSH_07600 | -
methyltransferase | H(+) + S-adenosyl-L-homocysteine + 2-Octaprenyl-3-methyl-6-methoxy-1,4-benzoquinone <=> S-adenosyl-L-methionine + 6-methoxy-2-octaprenyl-1,4-benzoquinone | intracellular | 2.1.1.163, 2.1.1.201 | HPSH_07600 | -
S-adenosyl-L-methionine:3-(all-trans-octaprenyl)benzene-1,2-diol 2-O-methyltransferase | H(+) + 2-methoxy-6-(all-trans-octaprenyl)phenol + S-adenosyl-L-homocysteine <=> S-adenosyl-L-methionine + 3-(all-trans-octaprenyl)benzene-1,2-diol | intracellular | 2.1.1.222, 2.1.1.64 | - | -
L-tyrosine:2-oxoglutarate aminotransferase | 2-oxoglutarate + L-tyrosine zwitterion <=> 3-(4-hydroxyphenyl)pyruvate + L-glutamate | intracellular | 2.6.1.1, 2.6.1.5, 2.6.1.57, 2.6.1.9 | HPSH_03500 | -
Polyisopentenylpyrolinate:4-hydroxybenzoate nonaprenyltransferase | H(+) + diphosphate(3-) + 4-Hydroxy-3-polyprenylbenzoate <=> 4-hydroxybenzoate + all-trans-Polyprenyl diphosphate | intracellular | 2.5.1.-, 2.5.1.39 | HPSH_07040 | -
all-trans-octaprenyl-diphosphate:4-hydroxybenzoate 3-octaprenyltransferase | 4-hydroxybenzoate + all-trans-Octaprenyl diphosphate <=> diphosphate(3-) + 4-hydroxy-3-octaprenylbenzoate | intracellular | 2.5.1.-, 2.5.1.39 | HPSH_07040 | -